SRR9222262.asm1 (Gibbons-Lab/2021_microbiome_course_data): Membrane Lipid Metabolism
Organism: an organism or community that the file does not name
28 reactions and 16 genes.
The model file names no subsystems; reactions are grouped by the subsystem or pathway that their identifiers have in BiGG, VMH, KEGG or MetaCyc, so a group may be only a fragment of its pathway.

reaction | equation | compartment | EC | gene rule | PMID
Acetyl-CoA carboxylase | Acetyl-CoA + ATP + Bicarbonate → ADP + H+ + Malonyl CoA + Phosphate | cytosol | 6.4.1.2 | k141_14_25 or k141_14_27 or k141_32_94 or k141_53_183 or k141_74_626 or (k141_14_25 and k141_32_94) or (k141_14_25 and k141_53_183) or (k141_32_93 and k141_53_183) or (k141_32_94 and k141_40_20) or (k141_32_95 and k141_53_183) or (k141_53_182 and k141_53_183) or (k141_74_625 and k141_74_626) or (k141_14_27 and k141_53_182 and k141_53_183) | -
Malonyl-CoA-ACP transacylase | Acyl carrier protein + Malonyl CoA ⇌ CoA + Malonyl-[acyl-carrier protein] | cytosol | 2.3.1.-, 2.3.1.0, 2.3.1.39, 2.3.1.85, 2.3.1.86 | k141_28_66 or (k141_25_87 and k141_28_66) | -
Acyl-CoA dehydrogenase (hexanoyl-CoA) | FAD + Hexanoyl-CoA (n-C6:0CoA) ⇌ FADH2 + Trans-Hex-2-enoyl-CoA | cytosol | 1.3.99.3 | k141_30_87 | -
3-hydroxyacyl-CoA dehydratase (3-hydroxyhexanoyl-CoA) | (S)-3-Hydroxyhexanoyl-CoA ⇌ H2O + Trans-Hex-2-enoyl-CoA | cytosol | 4.2.1.17, 4.2.1.74 | k141_74_211 | -
Acyl-CoA dehydrogenase (octanoyl-CoA) | FAD + Octanoyl-CoA (n-C8:0CoA) ⇌ FADH2 + Trans-Oct-2-enoyl-CoA | cytosol | 1.3.3.6, 1.3.8.7, 1.3.8.8, 1.3.99.-, 1.3.99.3 | k141_30_87 | -
3-hydroxyacyl-CoA dehydratase (3-hydroxyoctanoyl-CoA) | (S)-3-Hydroxyoctanoyl-CoA ⇌ H2O + Trans-Oct-2-enoyl-CoA | cytosol | 4.2.1.17, 4.2.1.74 | k141_74_211 | -
Acyl-CoA dehydrogenase (decanoyl-CoA) | Decanoyl-CoA (n-C10:0CoA) + FAD ⇌ Trans-Dec-2-enoyl-CoA + FADH2 | cytosol | 1.3.99.3 | k141_30_87 | -
3-hydroxyacyl-CoA dehydratase (3-hydroxydecanoyl-CoA) | (S)-3-Hydroxydecanoyl-CoA ⇌ Trans-Dec-2-enoyl-CoA + H2O | cytosol | 4.2.1.17, 4.2.1.74 | k141_74_211 | -
Acyl-CoA dehydrogenase (dodecanoyl-CoA) | Dodecanoyl-CoA (n-C12:0CoA) + FAD ⇌ Trans-Dodec-2-enoyl-CoA + FADH2 | cytosol | 1.3.3.6, 1.3.8.7, 1.3.8.8, 1.3.99.-, 1.3.99.3 | k141_30_87 | -
3-hydroxyacyl-CoA dehydratase (3-hydroxydodecanoyl-CoA) | (S)-3-Hydroxydodecanoyl-CoA ⇌ Trans-Dodec-2-enoyl-CoA + H2O | cytosol | 4.2.1.17, 4.2.1.74 | k141_74_211 | -
Acyl-CoA dehydrogenase (tetradecanoyl-CoA) | FAD + Tetradecanoyl-CoA (n-C14:0CoA) ⇌ FADH2 + Trans-Tetradec-2-enoyl-CoA | cytosol | 1.3.3.6, 1.3.8.7, 1.3.8.8, 1.3.8.9, 1.3.99.-, 1.3.99.3 | k141_30_87 | -
3-cis-2-trans-enoyl-CoA isomerase | Tetradecenoyl-CoA (n-C14:1CoA) ⇌ Trans-Tetradec-2-enoyl-CoA | cytosol | 5.3.3.8 | k141_74_211 | -
3-hydroxyacyl-CoA dehydratase (3-hydroxytetradecanoyl-CoA) | (S)-3-Hydroxytetradecanoyl-CoA ⇌ H2O + Trans-Tetradec-2-enoyl-CoA | cytosol | 4.2.1.17, 4.2.1.74 | k141_74_211 | -
Acyl-CoA dehydrogenase (hexadecanoyl-CoA) | FAD + Palmitoyl-CoA (n-C16:0CoA) ⇌ FADH2 + Trans-Hexadec-2-enoyl-CoA | cytosol | 1.3.3.6, 1.3.8.7, 1.3.8.8, 1.3.8.9, 1.3.99.-, 1.3.99.3 | k141_30_87 | -
3-cis-2-trans-enoyl-CoA isomerase | Hexadecenoyl-CoA (n-C16:1CoA) ⇌ Trans-Hexadec-2-enoyl-CoA | cytosol | 5.3.3.8 | k141_74_211 | -
3-hydroxyacyl-CoA dehydratase (3-hydroxyhexadecanoyl-CoA) | (S)-3-Hydroxyhexadecanoyl-CoA ⇌ H2O + Trans-Hexadec-2-enoyl-CoA | cytosol | 4.2.1.17, 4.2.1.74 | k141_74_211 | -
Acyl-CoA dehydrogenase (octadecanoyl-CoA) | FAD + Stearoyl-CoA (n-C18:0CoA) ⇌ FADH2 + Trans-Octadec-2-enoyl-CoA | cytosol | - | k141_30_87 | -
3-cis-2-trans-enoyl-CoA isomerase | Octadecenoyl-CoA (n-C18:1CoA) ⇌ Trans-Octadec-2-enoyl-CoA | cytosol | 5.3.3.8 | k141_74_211 | -
3-hydroxyacyl-CoA dehydratase (3-hydroxyoctadecanoyl-CoA) | (S)-3-Hydroxyoctadecanoyl-CoA ⇌ H2O + Trans-Octadec-2-enoyl-CoA | cytosol | 4.2.1.134, 4.2.1.17 | k141_74_211 | -
3-hydroxyacyl-CoA dehydratase (3-hydroxybutanoyl-CoA) | (S)-3-Hydroxybutanoyl-CoA ⇌ Crotonoyl-CoA + H2O | cytosol | 4.2.1.150, 4.2.1.17, 4.2.1.55 | k141_74_211 | -
Acyl-CoA dehydrogenase (butanoyl-CoA) | Crotonoyl-CoA + FADH2 → Butanoyl-CoA + FAD | cytosol | - | k141_30_85 or k141_30_86 or k141_30_87 | -
Acetyl-CoA C-acyltransferase (butanoyl-CoA) (r) | Acetyl-CoA + Butanoyl-CoA ⇌ 3-Oxohexanoyl-CoA + CoA | cytosol | 2.3.1.16, 2.3.1.9 | - | -
Acyl-CoA dehydrogenase (butanoyl-CoA) | Butanoyl-CoA + FAD → Crotonoyl-CoA + FADH2 | cytosol | 1.3.3.6, 1.3.8.1, 1.3.8.7, 1.3.99.-, 1.3.99.3 | k141_30_87 | -
Acetyl-CoA C-acyltransferase (3-oxovaleryl-CoA) | Acetyl-CoA + Propanoyl-CoA ⇌ 3-Ocopentanoyl-CoA + CoA | cytosol | - | - | -
3-hydroxyacyl-CoA dehydrogenase (3-hydroxyacyl-CoA dehydrogenase (3-oxovaleryl-CoA)) | 3-Ocopentanoyl-CoA + H+ + NADH ⇌ 3-Hydroxypentoyl-CoA + NAD+ | cytosol | - | - | -
3-hydroxyacyl-CoA dehydratase (3-hydroxypentanoyl-CoA) | 3-Hydroxypentoyl-CoA ⇌ H2O + Pent-2-enoyl-CoA | cytosol | - | k141_74_211 | -
3-hydroxyacyl-CoA dehydrogenase (3-oxooctadecanoyl-CoA), peroxisomal | 3-Oxooctadecanoyl-CoA + H+ + NADH ⇌ (S)-3-Hydroxyoctadecanoyl-CoA + NAD+ | cytosol | 1.1.1.35 | - | -
3-hydroxyacyl-CoA dehydrogenase (3-oxooctadecanoyl-CoA) | (S)-3-Hydroxyoctadecanoyl-CoA + NAD+ → 3-Oxooctadecanoyl-CoA + H+ + NADH | cytosol | 1.1.1.35 | k141_74_211 | -